One subsystem of comModel (ruirnunes/MicrobialCommunity), a genome-scale metabolic model of an organism or community that the file does not name: 45 reactions and 55 genes.
The model file names no subsystems; reactions are grouped by the subsystem or pathway that their identifiers have in BiGG, VMH, KEGG or MetaCyc, so a group may be only a fragment of its pathway.

reaction | equation | compartment | EC | gene rule | PMID
2-Phospho-D-glycerate <=> Phosphoenolpyruvate + H2O | 2-Phospho-D-glycerate <-> Phosphoenolpyruvate + H2O | cytoplasmic | - | Atc_1827_acaldus | -
ADP + Phosphoenolpyruvate => ATP + Pyruvate | ADP + Phosphoenolpyruvate -> ATP + Pyruvate | cytoplasmic | - | Atc_0074_acaldus or Atc_1530_acaldus | -
Pyruvate + Thiamin diphosphate => 2-(alpha-Hydroxyethyl)thiamine diphosphate + CO2 | Thiamin diphosphate + Pyruvate -> 2-(alpha-Hydroxyethyl)thiamine diphosphate + CO2 | cytoplasmic | - | Atc_1766_acaldus or Atc_0280_acaldus or Atc_0279_acaldus or Atc_1765_acaldus or Atc_1327_acaldus or Atc_1326_acaldus | -
Enzyme N6-(lipoyl)lysine + 2-(alpha-Hydroxyethyl)thiamine diphosphate => Thiamin diphosphate + [Dihydrolipoyllysine-residue acetyltransferase] S-acetyldihydrolipoyllysine | Enzyme N6-(lipoyl)lysine + 2-(alpha-Hydroxyethyl)thiamine diphosphate -> Thiamin diphosphate + [Dihydrolipoyllysine-residue acetyltransferase] S-acetyldihydrolipoyllysine | cytoplasmic | - | Atc_0280_acaldus or Atc_1327_acaldus or Atc_0279_acaldus or Atc_1326_acaldus | -
CoA + [Dihydrolipoyllysine-residue acetyltransferase] S-acetyldihydrolipoyllysine => Enzyme N6-(dihydrolipoyl)lysine + Acetyl-CoA | CoA + [Dihydrolipoyllysine-residue acetyltransferase] S-acetyldihydrolipoyllysine -> Enzyme N6-(dihydrolipoyl)lysine + Acetyl-CoA | cytoplasmic | - | Atc_1325_acaldus | -
ATP + Acetate + CoA <=> ADP + Acetyl-CoA + Orthophosphate | Acetate + CoA + ATP <-> ADP + Orthophosphate + Acetyl-CoA | cytoplasmic | - | Atc_1528_acaldus | -
NAD+ + Enzyme N6-(dihydrolipoyl)lysine <=> NADH + Enzyme N6-(lipoyl)lysine + H+ | NAD+ + Enzyme N6-(dihydrolipoyl)lysine <-> Enzyme N6-(lipoyl)lysine + NADH + H+ | cytoplasmic | - | Atc_0278_acaldus or Atc_1002_acaldus or Atc_2277_acaldus | -
ATP + alpha-D-Glucose => ADP + alpha-D-Glucose 6-phosphate | alpha-D-Glucose + ATP -> ADP + alpha-D-Glucose 6-phosphate | cytoplasmic | - | - | -
alpha-D-Glucose 6-phosphate <=> beta-D-Glucose 6-phosphate | alpha-D-Glucose 6-phosphate <-> beta-D-Glucose 6-phosphate | cytoplasmic | - | Atc_0449_acaldus | -
beta-D-Glucose 6-phosphate <=> beta-D-Fructose 6-phosphate | beta-D-Glucose 6-phosphate <-> beta-D-Fructose 6-phosphate | cytoplasmic | - | Atc_0449_acaldus | -
alpha-D-Glucose 6-phosphate <=> beta-D-Fructose 6-phosphate | alpha-D-Glucose 6-phosphate <-> beta-D-Fructose 6-phosphate | cytoplasmic | - | Atc_0449_acaldus | -
ATP + beta-D-Fructose 6-phosphate => ADP + beta-D-Fructose 1,6-bisphosphate | ATP + beta-D-Fructose 6-phosphate -> ADP + beta-D-Fructose 1,6-bisphosphate | cytoplasmic | - | Atc_1533_acaldus | -
beta-D-Fructose 1,6-bisphosphate <=> Glycerone phosphate + D-Glyceraldehyde 3-phosphate | beta-D-Fructose 1,6-bisphosphate <-> D-Glyceraldehyde 3-phosphate + Glycerone phosphate | cytoplasmic | - | Atc_1531_acaldus or Atc_0075_acaldus | -
D-Glyceraldehyde 3-phosphate <=> Glycerone phosphate | D-Glyceraldehyde 3-phosphate <-> Glycerone phosphate | cytoplasmic | - | Atc_2535_acaldus | -
NADH + H+ + 3-Phospho-D-glyceroyl phosphate <=> Orthophosphate + NAD+ + D-Glyceraldehyde 3-phosphate | 3-Phospho-D-glyceroyl phosphate + NADH + H+ <-> D-Glyceraldehyde 3-phosphate + Orthophosphate + NAD+ | cytoplasmic | - | Atc_0072_acaldus | -
beta-D-Fructose 1,6-bisphosphate + H2O => beta-D-Fructose 6-phosphate + Orthophosphate | H2O + beta-D-Fructose 1,6-bisphosphate -> Orthophosphate + beta-D-Fructose 6-phosphate | cytoplasmic | - | Atc_2865_acaldus or Atc_0823_acaldus or Atc_0070_acaldus | -
D-Glucose 1-phosphate <=> alpha-D-Glucose 6-phosphate | D-Glucose 1-phosphate <-> alpha-D-Glucose 6-phosphate | cytoplasmic | - | Atc_0564_acaldus | -
D-Glucose 1-phosphate <=> D-Glucose 6-phosphate | D-Glucose 1-phosphate <-> D-Glucose 6-phosphate | cytoplasmic | - | Atc_0564_acaldus | -
2-Phospho-D-glycerate <=> 3-Phospho-D-glycerate | 2-Phospho-D-glycerate <-> 3-Phospho-D-glycerate | cytoplasmic | - | Atc_2668_acaldus or Atc_1329_acaldus | -
ATP + 3-Phospho-D-glycerate <=> ADP + 3-Phospho-D-glyceroyl phosphate | ATP + 3-Phospho-D-glycerate <-> 3-Phospho-D-glyceroyl phosphate + ADP | cytoplasmic | - | Atc_0073_acaldus | -
2-Phospho-D-glycerate <=> Phosphoenolpyruvate + H2O | 2-Phospho-D-glycerate <-> Phosphoenolpyruvate + H2O | cytoplasmic | - | Afer_1589_aferrooxidans | -
ADP + Phosphoenolpyruvate => ATP + Pyruvate | ADP + Phosphoenolpyruvate -> ATP + Pyruvate | cytoplasmic | - | Afer_1114_aferrooxidans | -
Pyruvate + Thiamin diphosphate => 2-(alpha-Hydroxyethyl)thiamine diphosphate + CO2 | Thiamin diphosphate + Pyruvate -> 2-(alpha-Hydroxyethyl)thiamine diphosphate + CO2 | cytoplasmic | - | Afer_0824_aferrooxidans or Afer_0713_aferrooxidans or Afer_1547_aferrooxidans or Afer_1546_aferrooxidans or Afer_0823_aferrooxidans or Afer_1601_aferrooxidans | -
2-(alpha-Hydroxyethyl)thiamine diphosphate:lipoamide | Enzyme N6-(lipoyl)lysine + 2-(alpha-Hydroxyethyl)thiamine diphosphate -> Enzyme N6-(S-acetyldihydrolipoyl)lysine + Thiamin diphosphate | cytoplasmic | - | Afer_0824_aferrooxidans or Afer_0823_aferrooxidans or Afer_0713_aferrooxidans | -
acetyl-CoA:enzyme N6-(dihydrolipoyl)lysine S-acetyltransferase | Enzyme N6-(S-acetyldihydrolipoyl)lysine + CoA -> Enzyme N6-(dihydrolipoyl)lysine + Acetyl-CoA | cytoplasmic | - | Afer_0825_aferrooxidans | -
ATP + Acetate + CoA <=> ADP + Acetyl-CoA + Orthophosphate | Acetate + CoA + ATP <-> ADP + Orthophosphate + Acetyl-CoA | cytoplasmic | - | Afer_1200_aferrooxidans | -
enzyme N6-(dihydrolipoyl)lysine:NAD+ oxidoreductase | NAD+ + Enzyme N6-(dihydrolipoyl)lysine -> Enzyme N6-(lipoyl)lysine + NADH + H+ | cytoplasmic | - | Afer_0826_aferrooxidans | -
ITP + Oxaloacetate <=> IDP + Phosphoenolpyruvate + CO2 | ITP + Oxaloacetate <-> Phosphoenolpyruvate + CO2 + IDP | cytoplasmic | - | Afer_0693_aferrooxidans | -
ATP + alpha-D-Glucose => ADP + alpha-D-Glucose 6-phosphate | alpha-D-Glucose + ATP -> ADP + alpha-D-Glucose 6-phosphate | cytoplasmic | - | Afer_0497_aferrooxidans | -
alpha-D-Glucose 6-phosphate <=> beta-D-Glucose 6-phosphate | alpha-D-Glucose 6-phosphate <-> beta-D-Glucose 6-phosphate | cytoplasmic | - | Afer_1766_aferrooxidans or Afer_1008_aferrooxidans | -
beta-D-Glucose 6-phosphate <=> beta-D-Fructose 6-phosphate | beta-D-Glucose 6-phosphate <-> beta-D-Fructose 6-phosphate | cytoplasmic | - | Afer_1008_aferrooxidans or Afer_1766_aferrooxidans | -
alpha-D-Glucose 6-phosphate <=> beta-D-Fructose 6-phosphate | alpha-D-Glucose 6-phosphate <-> beta-D-Fructose 6-phosphate | cytoplasmic | - | Afer_1766_aferrooxidans or Afer_1008_aferrooxidans | -
D-Glucose 1-phosphate <=> alpha-D-Glucose 6-phosphate | D-Glucose 1-phosphate <-> alpha-D-Glucose 6-phosphate | cytoplasmic | - | Afer_1768_aferrooxidans | -
Acetaldehyde + NAD+ + H2O => Acetate + NADH + H+ | NAD+ + H2O + Acetaldehyde -> Acetate + NADH + H+ | cytoplasmic | - | Afer_0265_aferrooxidans | -
ATP + Acetate + CoA => AMP + Diphosphate + Acetyl-CoA | Acetate + CoA + ATP -> Diphosphate + AMP + Acetyl-CoA | cytoplasmic | - | Afer_1286_aferrooxidans or Afer_1149_aferrooxidans or Afer_1641_aferrooxidans | -
GTP + Oxaloacetate => GDP + Phosphoenolpyruvate + CO2 | GTP + Oxaloacetate -> Phosphoenolpyruvate + CO2 + GDP | cytoplasmic | - | Afer_0693_aferrooxidans | -
alpha-D-Glucose <=> beta-D-Glucose | alpha-D-Glucose <-> beta-D-Glucose | cytoplasmic | - | Afer_1522_aferrooxidans | -
ATP + beta-D-Glucose => ADP + beta-D-Glucose 6-phosphate | beta-D-Glucose + ATP -> ADP + beta-D-Glucose 6-phosphate | cytoplasmic | - | Afer_0497_aferrooxidans | -
D-Glucose 1-phosphate <=> D-Glucose 6-phosphate | D-Glucose 1-phosphate <-> D-Glucose 6-phosphate | cytoplasmic | - | Afer_1768_aferrooxidans | -
2-Phospho-D-glycerate <=> 3-Phospho-D-glycerate | 2-Phospho-D-glycerate <-> 3-Phospho-D-glycerate | cytoplasmic | - | Afer_1959_aferrooxidans | -
ATP + 3-Phospho-D-glycerate <=> ADP + 3-Phospho-D-glyceroyl phosphate | ATP + 3-Phospho-D-glycerate <-> 3-Phospho-D-glyceroyl phosphate + ADP | cytoplasmic | - | Afer_0850_aferrooxidans | -
NADH + H+ + 3-Phospho-D-glyceroyl phosphate <=> Orthophosphate + NAD+ + D-Glyceraldehyde 3-phosphate | 3-Phospho-D-glyceroyl phosphate + NADH + H+ <-> D-Glyceraldehyde 3-phosphate + Orthophosphate + NAD+ | cytoplasmic | - | Afer_0849_aferrooxidans | -
D-Glyceraldehyde 3-phosphate <=> Glycerone phosphate | D-Glyceraldehyde 3-phosphate <-> Glycerone phosphate | cytoplasmic | - | Afer_0851_aferrooxidans | -
beta-D-Fructose 1,6-bisphosphate <=> Glycerone phosphate + D-Glyceraldehyde 3-phosphate | beta-D-Fructose 1,6-bisphosphate <-> D-Glyceraldehyde 3-phosphate + Glycerone phosphate | cytoplasmic | - | Afer_0177_aferrooxidans or Afer_0895_aferrooxidans | -
beta-D-Fructose 1,6-bisphosphate + H2O => beta-D-Fructose 6-phosphate + Orthophosphate | H2O + beta-D-Fructose 1,6-bisphosphate -> Orthophosphate + beta-D-Fructose 6-phosphate | cytoplasmic | - | Afer_1792_aferrooxidans | -

Subsystem: Glycolysis / Gluconeogenesis